ST32133_grampos_2022gapclosed (jeremymchacon/comets_protocols): Inorganic Ion Transport and Metabolism
Organism: an organism or community that the file does not name
45 reactions and 71 genes.
The model file names no subsystems; reactions are grouped by the subsystem or pathway that their identifiers have in BiGG, VMH, KEGG or MetaCyc, so a group may be only a fragment of its pathway.

reaction | equation | compartment | EC | gene rule | PMID
ASR: Arsenate reductase | Arsenate + 2 Reduced glutathione -> Arsenite + Oxidized glutathione + H2O | cytosol | 1.20.4.1 | ST2676249995 | -
CLt3_2pp: Chloride transport out via proton antiport (2:1) (periplasm) | H+ [cytosol] + 2 Chloride [periplasm] -> 2 Chloride [cytosol] + H+ [periplasm] | several | - | ST2676251501 | -
CU1Opp: Cuprous Oxidase (Cu+1) | 4 Cu+ + 4 H+ + O2 -> 4 Cu2+ + 2 H2O | periplasm | 1.16.3 | G_ST2676247189 or ST2676253829 | -
FDMO: FMNH2-dependent monooxygenase | Reduced FMN + Isethionic acid + O2 -> FMN + Glycolaldehyde + H+ + H2O + Sulfite | cytosol | 1.14.14.5 | G_ST2676247657 or ST2676255415 or ST2676255898 | -
FDMO2: FMNH2-dependent monooxygenase (methanesulfonate) | Reduced FMN + Methanesulfonate + O2 -> Formaldehyde + FMN + H+ + H2O + Sulfite | cytosol | 1.14.14.5 | G_ST2676247657 or ST2676255415 or ST2676255898 | -
FDMO3: FMNH2-dependent monooxygenase (ethanesulfonate) | Ethanesulfonate + Reduced FMN + O2 -> Acetaldehyde + FMN + H+ + H2O + Sulfite | cytosol | - | G_ST2676247657 or ST2676255415 or ST2676255898 | -
FDMO4: FMNH2-dependent monooxygenase (butanesulfonate) | Butanesulfonate + Reduced FMN + O2 -> Butanal + FMN + H+ + H2O + Sulfite | cytosol | 1.14.14.5 | G_ST2676247657 or ST2676255415 or ST2676255898 | -
FDMO6: FMNH2-dependent monooxygenase (sulfoacetate) | Reduced FMN + O2 + Sulfoacetate -> FMN + Glyoxylate + H+ + H2O + Sulfite | cytosol | - | G_ST2676247657 or ST2676255415 or ST2676255898 | -
FEENTERabcpp: Fe-enterobactin transport via ABC system (periplasm) | ATP [cytosol] + H2O [cytosol] + Fe-enterobactin [periplasm] -> ADP [cytosol] + Fe-enterobactin [cytosol] + H+ [cytosol] + Phosphate [cytosol] | several | 3.6.3.34 | G_ST2676249455 or (G_ST2676248773 and ST2676249455 and ST2676249456) or (G_ST2676249455 and ST2676249456 and ST2676249457) | -
FEENTERR1: Fe-enterobactin reduction (Fe(III)-unloading) | FADH2 + 2 Fe-enterobactin -> 2 Enterochelin + FAD + 2 Fe2+ + 2 H+ | cytosol | - | - | -
ENTERGLCT1: Glycosyl transferase | Enterochelin + UDPglucose -> H+ + UDP + Enterobactin monoglycosylated | cytosol | - | ST2676246957 | -
ENTERGLCT2: Glycosyl transferase | UDPglucose + Enterobactin monoglycosylated -> H+ + UDP + Salmochelin-S4 | cytosol | - | ST2676246957 | -
FE2t3pp: Iron (Fe+2) transport out via proton antiport (periplasm) | Fe2+ [cytosol] + H+ [periplasm] -> H+ [cytosol] + Fe2+ [periplasm] | several | - | ST2676248761 | -
FE2abcpp: Iron (II) transport via ABC system (periplasm) | ATP [cytosol] + H2O [cytosol] + Fe2+ [periplasm] -> ADP [cytosol] + Fe2+ [cytosol] + H+ [cytosol] + Phosphate [cytosol] | several | - | G_ST2676247097 or ST2676253344 or ST2676254204 | -
FEROpp: Ferroxidase | 4 Fe2+ + 4 H+ + O2 -> 4 Fe3+ + 2 H2O | periplasm | 1.16.3.1 | G_ST2676247189 or ST2676253829 | -
FE3abcpp: Iron (III) transport via ABC system (periplasm to cytoplasm) | ATP [cytosol] + H2O [cytosol] + Fe3+ [periplasm] -> ADP [cytosol] + Fe3+ [cytosol] + H+ [cytosol] + Phosphate [cytosol] | several | 3.6.3.30 | G_ST2676248987 or (G_ST2676248987 and ST2676250882) | -
FEENTERtex: Enterochelin transport (secretion periplasm) | Enterochelin [periplasm] + H+ [periplasm] -> H+ [cytosol] + Enterochelin [extracellular space] | several | - | ST2676252370 | -
HG2t3pp: Mercury (Hg+2) transport out via proton antiport (periplasm) | Hg2+ [cytosol] + H+ [periplasm] -> H+ [cytosol] + Hg2+ [periplasm] | several | - | ST2676248761 | -
MG2uabcpp: Magnesium (Mg+2) ABC transporter (ubtake, periplasm) | ATP [cytosol] + H2O [cytosol] + Magnesium [periplasm] -> ADP [cytosol] + H+ [cytosol] + Magnesium [cytosol] + Phosphate [cytosol] | several | 3.6.3.2 | G_ST2676253434 or ST2676254552 | -
MOBDabcpp: Molybdate transport via ABC system (periplasm) | ATP [cytosol] + H2O [cytosol] + Molybdate [periplasm] -> ADP [cytosol] + H+ [cytosol] + Molybdate [cytosol] + Phosphate [cytosol] | several | 3.6.3.29 | G_ST2676248892 or ST2676248987 or ST2676251433 | -
NAt3_2pp: Sodium proton antiporter (H:NA is 2) (periplasm) | Sodium [cytosol] + 2 H+ [periplasm] -> 2 H+ [cytosol] + Sodium [periplasm] | several | - | ST2676251573 | -
NAt3pp: Sodium transport out via proton antiport (cytoplasm to periplasm) | Sodium [cytosol] + H+ [periplasm] -> H+ [cytosol] + Sodium [periplasm] | several | - | G_ST2676247293 or ST2676247881 or ST2676248211 or ST2676252777 | -
NH4tpp: Ammonia reversible transport (periplasm) | Ammonium [periplasm] <-> Ammonium [cytosol] | several | - | G_ST2676253718 (can also be spontaneous) | -
O2tpp: O2 transport via diffusion (periplasm) | O2 [periplasm] <-> O2 [cytosol] | several | - | none (spontaneous) | -
PIt2rpp: Phosphate reversible transport via symport (periplasm) | H+ [periplasm] + Phosphate [periplasm] <-> H+ [cytosol] + Phosphate [cytosol] | several | - | ST2676252366 | -
PIuabcpp: Phosphate transport via ABC system (uptake, periplasm) | ATP [cytosol] + H2O [cytosol] + Phosphate [periplasm] -> ADP [cytosol] + H+ [cytosol] + 2 Phosphate [cytosol] | several | 3.6.3.27 | G_ST2676251853 or (G_ST2676252368 and ST2676252369) or (G_ST2676251853 and ST2676252368 and ST2676252370) or (G_ST2676252368 and ST2676253190 and ST2676253192) or (G_ST2676251853 and ST2676252368 and ST2676252370 and ST2676253190) or (G_ST2676252368 and ST2676252369 and ST2676252370 and ST2676253197) | -
SALCHS4FEabcpp: Salmochelin S4 Fe III transport via ABC system periplasm | ATP [cytosol] + H2O [cytosol] + Salmochelin-S4-Fe-III [periplasm] -> ADP [cytosol] + H+ [cytosol] + Phosphate [cytosol] + Salmochelin-S4-Fe-III [cytosol] | several | - | G_ST2676249455 or (G_ST2676249456 and ST2676253293) or (G_ST2676248773 and ST2676249455 and ST2676249456) or (G_ST2676249455 and ST2676249456 and ST2676249457) | -
SALCHS4FER1: Salmochelin S4 Fe III reduction Fe III unloading | FADH2 + 2 Salmochelin-S4-Fe-III -> FAD + 2 Fe2+ + 2 H+ + 2 Salmochelin-S4 | cytosol | - | - | -
SALCHS4tex: Salmochelin S4 transport secretion periplasm | H+ [periplasm] + Salmochelin-S4 [periplasm] -> H+ [cytosol] + Salmochelin-S4 [extracellular space] | several | - | - | -
SULabcpp: Sulfate transport via ABC system (periplasm) | ATP [cytosol] + H2O [cytosol] + Sulfate [periplasm] -> ADP [cytosol] + H+ [cytosol] + Phosphate [cytosol] + Sulfate [cytosol] | several | 3.6.3.25 | G_ST2676248892 or ST2676248987 | -
TSULabcpp: Thiosulfate transport via ABC system (periplasm) | ATP [cytosol] + H2O [cytosol] + Thiosulfate [periplasm] -> ADP [cytosol] + H+ [cytosol] + Phosphate [cytosol] + Thiosulfate [cytosol] | several | 3.6.3.25 | ST2676248987 | -
CD2t3pp: Cadmium (Cd+2) transport out via proton antiport (periplasm) | Cadmium [cytosol] + H+ [periplasm] -> H+ [cytosol] + Cadmium [periplasm] | several | - | G_ST2676248068 or ST2676248761 or ST2676250744 | -
CD2tpp: Cadmium (+2) transport in via permease (no H+) | Cadmium [periplasm] -> Cadmium [cytosol] | several | - | - | -
COBALT2abcpp: Cobalt (Co+2) ABC transporter (periplasm) | ATP [cytosol] + Co2+ [cytosol] + H2O [cytosol] -> ADP [cytosol] + H+ [cytosol] + Phosphate [cytosol] + Co2+ [periplasm] | several | - | ST2676255421 | -
Cobalt2abcppI: Cobalt II transport via ABC system periplasm I | ATP [cytosol] + H2O [cytosol] + Co2+ [periplasm] -> ADP [cytosol] + Co2+ [cytosol] + H+ [cytosol] + Phosphate [cytosol] | several | - | ST2676255230 | -
COBALT2t3pp: Cobalt (Co+2) transport out via proton antiport (periplasm) | Co2+ [cytosol] + H+ [periplasm] -> H+ [cytosol] + Co2+ [periplasm] | several | - | G_ST2676248068 or ST2676248761 or ST2676250744 | -
Kabcpp: Potassium ABC transporter (periplasm) | ATP [cytosol] + H2O [cytosol] + Potassium [periplasm] -> ADP [cytosol] + H+ [cytosol] + Potassium [cytosol] + Phosphate [cytosol] | several | 3.6.3.12 | ST2676248873 | -
Kt3pp: Potassium transport out via proton antiport (periplasm) | Potassium [cytosol] + H+ [periplasm] -> H+ [cytosol] + Potassium [periplasm] | several | - | G_ST2676247293 or ST2676247881 | -
Kt2pp: Potassium transport in via proton symport (periplasm) | H+ [periplasm] + Potassium [periplasm] -> H+ [cytosol] + Potassium [cytosol] | several | - | G_ST2676250667 or ST2676251956 or ST2676254282 or ST2676255357 | -
MN2t3pp: Manganese (Mn+2) transport out via proton antiport (periplasm) | Mn2+ [cytosol] + H+ [periplasm] -> H+ [cytosol] + Mn2+ [periplasm] | several | - | G_ST2676248068 or ST2676248761 or ST2676250744 | -
MNabc_1: Manganese Mn2 transport via ABC system periplasm | ATP [cytosol] + H2O [cytosol] + Mn2+ [periplasm] -> ADP [cytosol] + H+ [cytosol] + Mn2+ [cytosol] + Phosphate [cytosol] | several | 3.6.3.35 | G_ST2676252293 or (G_ST2676250376 and ST2676252851) or (G_ST2676251255 and ST2676252293) or (G_ST2676251255 and ST2676252293 and ST2676252296) or (G_ST2676251433 and ST2676252293 and ST2676252296) | -
NI2t3pp: Nickle (Ni+2) transport out via proton antiport (periplasm) | Nickel [cytosol] + H+ [periplasm] -> H+ [cytosol] + Nickel [periplasm] | several | - | G_ST2676248068 or ST2676248761 or ST2676250744 | -
NI2uabcpp: Nickel transport via ABC system (uptake, periplasm) | ATP [cytosol] + H2O [cytosol] + Nickel [periplasm] -> ADP [cytosol] + H+ [cytosol] + Nickel [cytosol] + Phosphate [cytosol] | several | 3.6.3.24 | G_ST2676254552 or ST2676255230 or (G_ST2676248400 and ST2676250401) or (G_ST2676255654 and ST2676256388) or (G_ST2676256370 and ST2676256387) or (G_ST2676252825 and ST2676252826 and ST2676252827) | -
ZN2t3pp: Zinc (Zn+2) transport out via proton antiport (periplasm) | Zinc [cytosol] + H+ [periplasm] -> H+ [cytosol] + Zinc [periplasm] | several | - | G_ST2676248068 or ST2676248761 or ST2676250744 | -
ZNabcpp: Zinc (Zn+2) transport via ABC system (periplasm) | ATP [cytosol] + H2O [cytosol] + Zinc [periplasm] -> ADP [cytosol] + H+ [cytosol] + Phosphate [cytosol] + Zinc [cytosol] | several | 3.6.3.5 | G_ST2676249524 or ST2676250375 or ST2676250625 or ST2676255256 or (G_ST2676250376 and ST2676252851) | -